Alternate Carbon Metabolism in Klebsiella pneumoniae subsp. pneumoniae MGH 78578
Subsystem of model (mjenior/Klebsiella_2021), a genome-scale metabolic model of Klebsiella pneumoniae subsp. pneumoniae MGH 78578. It holds 10 reactions and 11 genes.
The model file names no subsystems; reactions are grouped by the subsystem or pathway that their identifiers have in BiGG, VMH, KEGG or MetaCyc, so a group may be only a fragment of its pathway.

1. Arabinose-5-phosphate isomerase, EC 5.3.1.13
   D-Ribulose 5-phosphate -> D-Arabinose 5-phosphate  (cytosol)
   Genes: gutQ [KPN_03043] or yrbH [KPN_03607]

2. Galactokinase, EC 2.7.1.6
   ATP C10H12N5O13P3 + D-Galactose -> ADP C10H12N5O10P2 + Alpha-D-Galactose 1-phosphate + H+  (cytosol)
   Genes: galK [KPN_00771]

3. UDPglucose--hexose-1-phosphate uridylyltransferase, EC 2.7.7.12
   Alpha-D-Galactose 1-phosphate + UDPglucose -> D-Glucose 1-phosphate + UDPgalactose  (cytosol)
   Genes: galT [KPN_00772]

4. Glycerol-3-phosphate dehydrogenase (NADP), EC 1.1.1.94
   Dihydroxyacetone phosphate + H+ + NADPH -> Glycerol 3-phosphate + NADP+  (cytosol)
   Genes: gpsA [KPN_03952]

5. Glycerol kinase, EC 2.7.1.30
   ATP C10H12N5O13P3 + Glycerol -> ADP C10H12N5O10P2 + Glycerol 3-phosphate + H+  (cytosol)
   Genes: glpK [KPN_04011]

6. Mannose-6-phosphate isomerase, EC 5.3.1.8
   D-Fructose 6-phosphate -> D-Mannose 6-phosphate  (cytosol)
   Genes: manA [KPN_01515]

7. Phosphomannomutase, EC 5.4.2.8
   D-Mannose 6-phosphate -> D-Mannose 1-phosphate  (cytosol)

8. Phosphoglucomutase, EC 5.4.2.2, 5.4.2.8, 5.4.2.5
   D-Glucose 6-phosphate -> D-Glucose 1-phosphate  (cytosol)
   Genes: yqaB [KPN_03021] or pgm [KPN_00711]

9. Phosphopentomutase 2 (deoxyribose), EC 5.4.2.7
   2-Deoxy-D-ribose 1-phosphate <-> 2-Deoxy-D-ribose 5-phosphate  (cytosol)
   Genes: deoB [KPN_04839]

10. Deoxyribose-phosphate aldolase, EC 4.1.2.4
   2-Deoxy-D-ribose 5-phosphate -> Acetaldehyde + Glyceraldehyde 3-phosphate  (cytosol)
   Genes: deoC [KPN_04837]

Genes: gutQ, yrbH, deoC, galK, gpsA, glpK, manA, yqaB, pgm, deoB, galT